Biomass and maintenance functions in an organism or community that the file does not name
Subsystem of mutant_thrA (IdunBurgos/SteadierCom-Case-Studies), a genome-scale metabolic model of an organism or community that the file does not name. It holds 4 reactions and 2 genes.
The model file names no subsystems; reactions are grouped by the subsystem or pathway that their identifiers have in BiGG, VMH, KEGG or MetaCyc, so a group may be only a fragment of its pathway.

1. ATP maintenance requirement (ATPM), EC 3.6.1.5, 3.6.3.34, 3.6.3.20, 3.6.3.53, 3.6.3.8, 3.6.3.32, 3.6.4.12, 3.6.3.48, 3.6.3.40, 3.6.3.9, 3.6.3.23, 3.6.3.22, 3.6.3.54, 3.6.3.1, 3.6.1.8, 3.6.3.29, 3.6.3.17, 3.6.3.50, 3.6.3.39, 3.6.3.19, 3.6.3.4, 3.6.3.35, 3.6.3.16, 3.6.4.4, 3.6.3.37, 3.6.4.8, 3.6.3.31, 3.6.3.6, 3.6.4.5, 3.6.3.52, 3.6.3.2, 3.6.3.14, 3.6.3.51, 3.6.3.25, 3.6.3.38, 3.6.3.33, 3.6.3.43, 3.6.4.10, 3.6.4.13, 3.6.3.3, 3.6.3.10, 3.6.3.24, 3.6.3.44, 3.6.3.15, 3.6.3.5, 3.6.1.3, 3.6.1.15, 3.6.4.2, 3.6.4.3, 3.6.3.42, 3.6.3.11, 3.6.3.28, 3.6.3.30, 3.6.4.1, 3.6.4.11, 3.6.3.47, 3.6.4.6, 3.6.3.36, 3.6.3.21, 3.6.3.12, 3.6.3.18, 3.6.3.26, 3.6.3.27, 3.6.3.7, 3.6.4.9, 3.6.4.7, 3.6.3.46, 3.6.3.41, 3.6.3.49
   ATP + H2O -> ADP + H+ + Phosphate  (cytosol)
   Rhea 13066, 13065; KEGG R00086; MetaNetX MNXR96131

2. Nucleoside-triphosphatase (ATP) (NTP1), EC 3.6.1.5, 3.6.3.34, 3.6.3.20, 3.6.3.53, 3.6.3.8, 3.6.3.32, 3.6.4.12, 3.6.3.48, 3.6.3.40, 3.6.3.9, 3.6.3.23, 3.6.3.22, 3.6.3.54, 3.6.3.1, 3.6.1.8, 3.6.3.29, 3.6.3.17, 3.6.3.50, 3.6.3.39, 3.6.3.19, 3.6.3.4, 3.6.3.35, 3.6.3.16, 3.6.4.4, 3.6.3.37, 3.6.4.8, 3.6.3.31, 3.6.3.6, 3.6.4.5, 3.6.3.52, 3.6.3.2, 3.6.3.14, 3.6.3.51, 3.6.3.25, 3.6.3.38, 3.6.3.33, 3.6.3.43, 3.6.4.10, 3.6.4.13, 3.6.3.3, 3.6.3.10, 3.6.3.24, 3.6.3.44, 3.6.3.15, 3.6.3.5, 3.6.1.3, 3.6.1.15, 3.6.4.2, 3.6.4.3, 3.6.3.42, 3.6.3.11, 3.6.3.28, 3.6.3.30, 3.6.4.1, 3.6.4.11, 3.6.3.47, 3.6.4.6, 3.6.3.36, 3.6.3.21, 3.6.3.12, 3.6.3.18, 3.6.3.26, 3.6.3.27, 3.6.3.7, 3.6.4.9, 3.6.4.7, 3.6.3.46, 3.6.3.41, 3.6.3.49
   ATP + H2O -> ADP + H+ + Phosphate  (cytosol)
   Genes: hscC or rsgA
   Rhea 13066, 13065; KEGG R00086; MetaNetX MNXR96131

3. E. coli biomass objective function (iML1515) - core - with 75.37 GAM estimate (BIOMASS_Ec_iML1515_core_75p37M)
   0.000223 10-Formyltetrahydrofolate [cytosol] + 2.6e-05 [2Fe-2S] iron-sulfur cluster [cytosol] + 0.000223 2-Octaprenyl-6-hydroxyphenol [cytosol] + 0.00026 [4Fe-4S] iron-sulfur cluster [cytosol] + 0.513689 L-Alanine [cytosol] + 0.000223 S-Adenosyl-L-methionine [cytosol] + 0.295792 L-Arginine [cytosol] + 0.241055 L-Asparagine [cytosol] + 0.241055 L-Aspartate [cytosol] + 75.5522 ATP [cytosol] + 0.0002 Biotin [cytosol] + 0.005205 Calcium [cytosol] + 0.005205 Chloride [cytosol] + 0.000576 CoA [cytosol] + 2.5e-05 Co2+ [cytosol] + 0.133508 CTP [cytosol] + 0.000709 Copper [cytosol] + 0.09158 L-Cysteine [cytosol] + 0.026166 DATP [cytosol] + 0.027017 DCTP [cytosol] + 0.027017 DGTP [cytosol] + 0.026166 DTTP [cytosol] + 0.000223 FAD [cytosol] + 0.006715 Fe2+ [cytosol] + 0.007808 Iron (Fe3+) [cytosol] + 0.26316 L-Glutamine [cytosol] + 0.26316 L-Glutamate [cytosol] + 0.612638 Glycine [cytosol] + 0.215096 GTP [cytosol] + 70.0288 H2O [cytosol] + 0.094738 L-Histidine [cytosol] + 0.290529 L-Isoleucine [cytosol] + 0.195193 Potassium [cytosol] + 0.019456 KDO(2)-lipid IV(A) [extracellular space] + 0.450531 L-Leucine [cytosol] + 0.343161 L-Lysine [cytosol] + 0.153686 L-Methionine [cytosol] + 0.008675 Magnesium [cytosol] + 0.000223 5,10-Methylenetetrahydrofolate [cytosol] + 0.000691 Manganese [cytosol] + 7e-06 Molybdate [cytosol] + 0.013894 Two disacharide linked murein units, pentapeptide crosslinked tetrapeptide (A2pm->D-ala) (middle of chain) [periplasm] + 0.001831 NAD+ [cytosol] + 0.000447 NADP+ [cytosol] + 0.013013 Ammonium [cytosol] + 0.000323 Nickel [cytosol] + 0.063814 Phosphatidylethanolamine (dihexadecanoyl, n-C16:0) [periplasm] + 0.075214 Phosphatidylethanolamine (dihexadec-9enoyl, n-C16:1) [periplasm] + 0.185265 L-Phenylalanine [cytosol] + 0.000223 Protoheme [cytosol] + 0.221055 L-Proline [cytosol] + 0.000223 Pyridoxal 5'-phosphate [cytosol] + 0.000223 Riboflavin [cytosol] + 0.215792 L-Serine [cytosol] + 0.000223 Siroheme [cytosol] + 0.004338 Sulfate [cytosol] + 9.8e-05 Succinyl-CoA [cytosol] + 0.000223 5,6,7,8-Tetrahydrofolate [cytosol] + 0.000223 Thiamine diphosphate [cytosol] + 0.253687 L-Threonine [cytosol] + 0.056843 L-Tryptophan [cytosol] + 0.137896 L-Tyrosine [cytosol] + 5.5e-05 Undecaprenyl diphosphate [cytosol] + 0.144104 UTP [cytosol] + 0.423162 L-Valine [cytosol] + 0.000341 Zinc [cytosol] -> 75.3772 ADP [cytosol] + 75.3772 H+ [cytosol] + 75.3732 Phosphate [cytosol] + 0.773903 Diphosphate [cytosol]

4. E. coli biomass objective function (iML1515) - WT - with 75.37 GAM estimate (BIOMASS_Ec_iML1515_WT_75p37M)
   0.000223 10-Formyltetrahydrofolate [cytosol] + 0.000223 2-Demethylmenaquinol 8 [cytosol] + 2.5e-05 [2Fe-2S] iron-sulfur cluster [cytosol] + 0.000248 [4Fe-4S] iron-sulfur cluster [cytosol] + 0.000223 5-Methyltetrahydrofolate [cytosol] + 0.000279 Acetyl-CoA [cytosol] + 0.000223 Adenosylcobalamin [cytosol] + 0.499149 L-Alanine [cytosol] + 0.000223 S-Adenosyl-L-methionine [cytosol] + 0.28742 L-Arginine [cytosol] + 0.234232 L-Asparagine [cytosol] + 0.234232 L-Aspartate [cytosol] + 75.5522 ATP [cytosol] + 2e-06 Biotin [cytosol] + 0.004952 Calcium [cytosol] + 0.000223 Chorismate [cytosol] + 0.004952 Chloride [cytosol] + 0.002944 Cardiolipin (tetrahexadecanoyl, n-C16:0) [periplasm] + 0.00229 Cardiolipin (tetrahexadec-9-enoyl, n-C16:1) [periplasm] + 0.00118 Cardiolipin (tetraoctadec-11-enoyl, n-C18:1) [periplasm] + 0.000168 CoA [cytosol] + 2.4e-05 Co2+ [cytosol] + 0.008151 Core oligosaccharide lipid A [extracellular space] + 0.129799 CTP [cytosol] + 0.000674 Copper [cytosol] + 0.088988 L-Cysteine [cytosol] + 0.024805 DATP [cytosol] + 0.025612 DCTP [cytosol] + 0.025612 DGTP [cytosol] + 0.024805 DTTP [cytosol] + 0.000223 Enterochelin [cytosol] + 0.000223 FAD [cytosol] + 0.006388 Fe2+ [cytosol] + 0.007428 Iron (Fe3+) [cytosol] + 0.255712 L-Glutamine [cytosol] + 0.255712 L-Glutamate [cytosol] + 0.595297 Glycine [cytosol] + 0.154187 Glycogen [cytosol] + 0.000223 Reduced glutathione [cytosol] + 0.209121 GTP [cytosol] + 70.0288 H2O [cytosol] + 0.000223 Heme O [cytosol] + 0.092056 L-Histidine [cytosol] + 0.282306 L-Isoleucine [cytosol] + 0.18569 Potassium [cytosol] + 0.437778 L-Leucine [cytosol] + 3e-06 Lipoate (protein bound) [cytosol] + 0.333448 L-Lysine [cytosol] + 3.1e-05 Malonyl CoA [cytosol] + 0.149336 L-Methionine [cytosol] + 0.008253 Magnesium [cytosol] + 0.000223 5,10-Methylenetetrahydrofolate [cytosol] + 0.000658 Manganese [cytosol] + 7e-06 Molybdate [cytosol] + 7e-06 Molybdopterin cytosine dinucleotide [cytosol] + 7e-06 Molybdopterin guanine dinucleotide [cytosol] + 0.000223 Menaquinol 8 [cytosol] + 0.001345 Two linked disacharide tripeptide murein units (uncrosslinked, middle of chain) [periplasm] + 0.000605 Two disacharide linked murein units, tripeptide crosslinked tetrapeptide (A2pm->D-ala) (middle of chain) [periplasm] + 0.005381 Two linked disacharide tetrapeptide murein units (uncrosslinked, middle of chain) [periplasm] + 0.005448 Two disacharide linked murein units, tetrapeptide corsslinked tetrapeptide (A2pm->D-ala) (middle of chain) [periplasm] + 0.000673 Three disacharide linked murein units (tetrapeptide crosslinked tetrapeptide (A2pm->D-ala) & tetrapeptide corsslinked tetrapeptide (A2pm->D-ala)) (middle of chain) [periplasm] + 0.001787 NAD+ [cytosol] + 4.5e-05 NADH [cytosol] + 0.000112 NADP+ [cytosol] + 0.000335 NADPH [cytosol] + 0.012379 Ammonium [cytosol] + 0.000307 Nickel [cytosol] + 0.044164 Phosphatidylethanolamine (dihexadecanoyl, n-C16:0) [periplasm] + 0.03435 Phosphatidylethanolamine (dihexadec-9enoyl, n-C16:1) [periplasm] + 0.017704 Phosphatidylethanolamine (dioctadec-11-enoyl, n-C18:1) [periplasm] + 0.010599 Phosphatidylglycerol (dihexadecanoyl, n-C16:0) [periplasm] + 0.008244 Phosphatidylglycerol (dihexadec-9-enoyl, n-C16:1) [periplasm] + 0.004249 Phosphatidylglycerol (dioctadec-11-enoyl, n-C18:1) [periplasm] + 0.180021 L-Phenylalanine [cytosol] + 0.000223 Protoheme [cytosol] + 0.214798 L-Proline [cytosol] + 0.03327 Putrescine [cytosol] + 0.000223 Pyridoxal 5'-phosphate [cytosol] + 0.000223 Ubiquinol-8 [cytosol] + 0.000223 Riboflavin [cytosol] + 0.209684 L-Serine [cytosol] + 0.000223 Siroheme [cytosol] + 0.004126 Sulfate [cytosol] + 0.006744 Spermidine [cytosol] + 9.8e-05 Succinyl-CoA [cytosol] + 0.000223 5,6,7,8-Tetrahydrofolate [cytosol] + 0.000223 Thiamine diphosphate [cytosol] + 0.246506 L-Threonine [cytosol] + 0.055234 L-Tryptophan [cytosol] + 0.133993 L-Tyrosine [cytosol] + 5.5e-05 Undecaprenyl diphosphate [cytosol] + 0.140101 UTP [cytosol] + 0.411184 L-Valine [cytosol] + 0.000324 Zinc [cytosol] -> 75.3772 ADP [cytosol] + 75.3772 H+ [cytosol] + 75.3732 Phosphate [cytosol] + 0.749831 Diphosphate [cytosol]

Genes: hscC, rsgA